One subsystem of SRR9221959.asm1 (Gibbons-Lab/2021_microbiome_course_data), a genome-scale metabolic model of an organism or community that the file does not name: 15 reactions and 21 genes.
The model file names no subsystems; reactions are grouped by the subsystem or pathway that their identifiers have in BiGG, VMH, KEGG or MetaCyc, so a group may be only a fragment of its pathway.

1. Acetate kinase, EC 2.7.2.1, 2.7.2.15
   Acetate + ATP <-> Acetyl phosphate + ADP  (cytosol)
   Genes: k79_140_8

2. Phosphotransacetylase, EC 2.3.1.8
   Acetyl-CoA + Phosphate <-> Acetyl phosphate + CoA  (cytosol)
   Genes: k79_28_28 or k79_50_59

3. Alcohol dehydrogenase (L-lactaldehyde), EC 1.1.1.21, 1.1.1.6, 1.1.1.78
   L-Lactaldehyde + NAD+ <-> H+ + Methylglyoxal + NADH  (cytosol)
   Genes: k79_124_7

4. PANO
   H2O + Methylglyoxal + NAD+ -> 2 H+ + NADH + Pyruvate  (cytosol)
   Genes: k79_38_101

5. D3AIBT
   D-3-Amino-isobutanoate + Pyruvate <-> 2-Methyl-3-oxopropanoate + L-Alanine  (cytosol)

6. D-lactate dehydrogenase, EC 1.1.1.28
   D-Lactate + NAD+ <-> H+ + NADH + Pyruvate  (cytosol)
   Genes: k79_124_3

7. Pyruvate formate lyase, EC 2.3.1.54
   CoA + Pyruvate -> Acetyl-CoA + Formate  (cytosol)
   Genes: k79_138_78 or k79_50_46 or k79_50_47 or (k79_50_46 and k79_50_47)

8. Acetaldehyde dehydrogenase (acetylating), EC 1.2.1.10
   Acetaldehyde + CoA + NAD+ <-> Acetyl-CoA + H+ + NADH  (cytosol)
   Genes: k79_19_81 or k79_22_45 or k79_72_32

9. Pyruvate flavodoxin oxidoreductase, EC 1.2.7.-, 1.2.7.1
   CoA + Flavodoxin (oxidized) - obsolete + H+ + Pyruvate -> Acetyl-CoA + CO2 + Flavodoxin (reduced) - obsolete  (cytosol)
   Genes: k79_27_12

10. Aldose reductase (acetol)
   Acetol cytosol + H+ + NADPH -> (S)-Propane-1,2-diol + NADP+  (cytosol)
   Genes: k79_143_9 or k79_22_45 or k79_70_10

11. Lactate racemase, EC 5.1.2.1
   L-Lactate <-> D-Lactate  (cytosol)
   Genes: k79_145_55

12. Sodium transport out via ABC system, EC 3.6.3.15, 3.6.3.7
   ATP [cytosol] + H2O [cytosol] + Sodium [cytosol] -> ADP [cytosol] + H+ [cytosol] + Sodium [extracellular space] + Phosphate [cytosol]
   Genes: k79_113_18 or k79_121_51

13. Oxaloacetate decarboxylase, EC 1.1.1.38, 1.1.1.40, 4.1.1.3
   H+ + Oxaloacetate -> CO2 + Pyruvate  (cytosol)
   Genes: k79_28_28 or k79_56_29

14. Alcohol dehydrogenase  reverse rxn  acetaldehyde   ethanol, EC 1.1.1.1, 1.1.1.71
   Acetaldehyde + H+ + NADH <-> Ethanol + NAD+  (cytosol)
   Genes: k79_41_72

15. Alcohol dehydrogenase (ethanol), EC 1.1.1.1, 1.1.1.71
   Ethanol + NAD+ <-> Acetaldehyde + H+ + NADH  (cytosol)
   Genes: k79_19_81 or k79_22_45 or k79_38_30 or k79_41_72 or k79_72_32

Subsystem: Pyruvate metabolism